A KEGG organism pathway
Organism: Aeromonas hydrophila subsp. hydrophila ATCC 7966 (Prokaryotes > Bacteria > other Gammaproteobacteria > Aeromonas) (part 2 of 9)
The steps and any description are KEGG's general ones. This genome's genes are matched to them by orthology.

[Reaction sequence 7]
7. 3-Phospho-D-glyceroyl phosphate <=> 3-Phospho-D-glycerate. ATP + 3-Phospho-D-glycerate <=> ADP + 3-Phospho-D-glyceroyl phosphate (R01512, EC 2.7.2.3). Catalysed by phosphoglycerate kinase: pgk (AHA_0781).
8. 3-Phospho-D-glycerate <=> 2-Phospho-D-glycerate. 2-Phospho-D-glycerate <=> 3-Phospho-D-glycerate (R01518, EC 5.4.2.12). Catalysed by 2,3-bisphosphoglycerate-independent phosphoglycerate mutase: gpmI (AHA_0293).
9. 2-Phospho-D-glycerate <=> Phosphoenolpyruvate. 2-Phospho-D-glycerate <=> Phosphoenolpyruvate + H2O (R00658, EC 4.2.1.11). Catalysed by enolase 1/2/3: eno (AHA_0821).
10. Phosphoenolpyruvate <=> Pyruvate. ATP + Pyruvate <=> ADP + Phosphoenolpyruvate (R00200, EC 2.7.1.40). Catalysed by pyruvate kinase: pyk-1 (AHA_0029), pyk-2 (AHA_1349), pyk-3 (AHA_3052).

[Reaction sequence 8]
1. L-Glutamate <=> L-Glutamyl-tRNA(Glu). tRNA(Glu) + L-Glutamate + ATP <=> L-Glutamyl-tRNA(Glu) + Diphosphate + AMP (R05578, EC 6.1.1.17). Catalysed by glutamyl-tRNA synthetase: gltX (AHA_3447).
2. L-Glutamyl-tRNA(Glu) <=> (S)-4-Amino-5-oxopentanoate. L-Glutamyl-tRNA(Glu) + NADPH + H+ <=> (S)-4-Amino-5-oxopentanoate + tRNA(Glu) + NADP+ (R04109, EC 1.2.1.70). Catalysed by glutamyl-tRNA reductase: hemA (AHA_3150).
3. (S)-4-Amino-5-oxopentanoate <=> 5-Aminolevulinate. 5-Aminolevulinate <=> (S)-4-Amino-5-oxopentanoate (R02272, EC 5.4.3.8). Catalysed by glutamate-1-semialdehyde 2,1-aminomutase: hemL (AHA_3520).
4. 5-Aminolevulinate <=> Porphobilinogen. 2 5-Aminolevulinate <=> Porphobilinogen + 2 H2O (R00036, EC 4.2.1.24). Catalysed by porphobilinogen synthase: hemB (AHA_0091).
5. Porphobilinogen <=> Hydroxymethylbilane. 4 Porphobilinogen + H2O <=> Hydroxymethylbilane + 4 Ammonia (R00084, EC 2.5.1.61). Catalysed by hydroxymethylbilane synthase: hemC (AHA_0469).
6. Hydroxymethylbilane <=> Uroporphyrinogen III. Hydroxymethylbilane <=> Uroporphyrinogen III + H2O (R03165, EC 4.2.1.75). Catalysed by uroporphyrinogen-III synthase: hemD (AHA_0468).
7. Uroporphyrinogen III <=> Coproporphyrinogen III. Uroporphyrinogen III <=> Coproporphyrinogen III + 4 CO2 (R03197, EC 4.1.1.37). Catalysed by uroporphyrinogen decarboxylase: hemE (AHA_0778).
8. Coproporphyrinogen III <=> Protoporphyrinogen IX. Coproporphyrinogen III + Oxygen <=> Protoporphyrinogen IX + 2 CO2 + 2 H2O (R03220, EC 1.3.3.3). Catalysed by coproporphyrinogen III oxidase: hemF (AHA_0265). Alternatively: Coproporphyrinogen III + 2 S-Adenosyl-L-methionine <=> Protoporphyrinogen IX + 2 CO2 + 2 L-Methionine + 2 5'-Deoxyadenosine (R06895, EC 1.3.98.3). Catalysed by oxygen-independent coproporphyrinogen III oxidase: hemN (AHA_0272).
9. Protoporphyrinogen IX <=> Protoporphyrin. Protoporphyrinogen IX + 3 Quinone <=> Protoporphyrin + 3 Hydroquinone (R09489, EC 1.3.5.3). Catalysed by menaquinone-dependent protoporphyrinogen oxidase: AHA_0144.
10. Protoporphyrin <=> Heme. Protoporphyrin + Fe2+ <=> Heme + 2 H+ (R00310, EC 4.98.1.1). Catalysed by protoporphyrin/coproporphyrin ferrochelatase: hemH (AHA_2488).

[Reaction sequence 9]
1. 5-Phospho-alpha-D-ribose 1-diphosphate <=> 1-(5-Phospho-D-ribosyl)-ATP. 1-(5-Phospho-D-ribosyl)-ATP + Diphosphate <=> ATP + 5-Phospho-alpha-D-ribose 1-diphosphate (R01071, EC 2.4.2.17). Catalysed by ATP phosphoribosyltransferase: hisG (AHA_2196).
2. 1-(5-Phospho-D-ribosyl)-ATP <=> Phosphoribosyl-AMP. 1-(5-Phospho-D-ribosyl)-ATP + H2O <=> Phosphoribosyl-AMP + Diphosphate (R04035, EC 3.6.1.31). Catalysed by phosphoribosyl-AMP cyclohydrolase / phosphoribosyl-ATP pyrophosphohydrolase: AHA_2186.
3. Phosphoribosyl-AMP <=> 5-(5-Phospho-D-ribosylaminoformimino)-1-(5-phosphoribosyl)-imidazole-4-carboxamide. Phosphoribosyl-AMP + H2O <=> 5-(5-Phospho-D-ribosylaminoformimino)-1-(5-phosphoribosyl)-imidazole-4-carboxamide (R04037, EC 3.5.4.19). Catalysed by phosphoribosyl-AMP cyclohydrolase / phosphoribosyl-ATP pyrophosphohydrolase: AHA_2186.
4. 5-(5-Phospho-D-ribosylaminoformimino)-1-(5-phosphoribosyl)-imidazole-4-carboxamide <=> N-(5'-Phospho-D-1'-ribulosylformimino)-5-amino-1-(5''-phospho-D-ribosyl)-4-imidazolecarboxamide (R04640, EC 5.3.1.16). Catalysed by phosphoribosylformimino-5-aminoimidazole carboxamide ribotide isomerase: hisA (AHA_2191).
5. N-(5'-Phospho-D-1'-ribulosylformimino)-5-amino-1-(5''-phospho-D-ribosyl)-4-imidazolecarboxamide <=> D-erythro-1-(Imidazol-4-yl)glycerol 3-phosphate. N-(5'-Phospho-D-1'-ribulosylformimino)-5-amino-1-(5''-phospho-D-ribosyl)-4-imidazolecarboxamide + L-Glutamine <=> D-erythro-1-(Imidazol-4-yl)glycerol 3-phosphate + 1-(5'-Phosphoribosyl)-5-amino-4-imidazolecarboxamide + L-Glutamate (R04558, EC 4.3.2.10). Catalysed by imidazole glycerol-phosphate synthase subunit HisF: hisF (AHA_2187); imidazole glycerol-phosphate synthase subunit HisH: hisH (AHA_2192).
6. D-erythro-1-(Imidazol-4-yl)glycerol 3-phosphate <=> 3-(Imidazol-4-yl)-2-oxopropyl phosphate. D-erythro-1-(Imidazol-4-yl)glycerol 3-phosphate <=> 3-(Imidazol-4-yl)-2-oxopropyl phosphate + H2O (R03457, EC 4.2.1.19). Catalysed by imidazoleglycerol-phosphate dehydratase / histidinol-phosphatase: AHA_2193.
7. 3-(Imidazol-4-yl)-2-oxopropyl phosphate <=> L-Histidinol phosphate. L-Histidinol phosphate + 2-Oxoglutarate <=> 3-(Imidazol-4-yl)-2-oxopropyl phosphate + L-Glutamate (R03243, EC 2.6.1.9). Catalysed by histidinol-phosphate aminotransferase: hisC (AHA_2194).
8. L-Histidinol phosphate <=> L-Histidinol. L-Histidinol phosphate + H2O <=> L-Histidinol + Orthophosphate (R03013, EC 3.1.3.15). Catalysed by imidazoleglycerol-phosphate dehydratase / histidinol-phosphatase: AHA_2193.
9. L-Histidinol <=> L-Histidinal. L-Histidinol + NAD+ <=> L-Histidinal + NADH + H+ (R03012, EC 1.1.1.23). Catalysed by histidinol dehydrogenase: hisD (AHA_2195).
10. L-Histidinal <=> L-Histidine. L-Histidinal + H2O + NAD+ <=> L-Histidine + NADH + H+ (R01163, EC 1.1.1.23). Catalysed by histidinol dehydrogenase: hisD.

[Reaction sequence 10]
1. UDP-N-acetyl-alpha-D-glucosamine <=> UDP-3-O-(3-hydroxytetradecanoyl)-N-acetylglucosamine. (3R)-3-Hydroxytetradecanoyl-[acyl-carrier protein] + UDP-N-acetyl-alpha-D-glucosamine <=> Acyl-carrier protein + UDP-3-O-(3-hydroxytetradecanoyl)-N-acetylglucosamine (R04567, EC 2.3.1.129). Catalysed by UDP-N-acetylglucosamine acyltransferase: lpxA (AHA_1185).
2. UDP-3-O-(3-hydroxytetradecanoyl)-N-acetylglucosamine <=> UDP-3-O-(3-hydroxytetradecanoyl)-D-glucosamine. UDP-3-O-(3-hydroxytetradecanoyl)-N-acetylglucosamine + H2O <=> UDP-3-O-(3-hydroxytetradecanoyl)-D-glucosamine + Acetate (R04587, EC 3.5.1.108). Catalysed by UDP-3-O-[3-hydroxymyristoyl] N-acetylglucosamine deacetylase: lpxC (AHA_3879).
3. UDP-3-O-(3-hydroxytetradecanoyl)-D-glucosamine <=> UDP-2,3-bis(3-hydroxytetradecanoyl)glucosamine. UDP-3-O-(3-hydroxytetradecanoyl)-D-glucosamine + (3R)-3-Hydroxytetradecanoyl-[acyl-carrier protein] <=> UDP-2,3-bis(3-hydroxytetradecanoyl)glucosamine + Acyl-carrier protein (R04550, EC 2.3.1.191). Catalysed by UDP-3-O-[3-hydroxymyristoyl] glucosamine N-acyltransferase: lpxD (AHA_1183).
4. UDP-2,3-bis(3-hydroxytetradecanoyl)glucosamine <=> Lipid X. UDP-2,3-bis(3-hydroxytetradecanoyl)glucosamine + H2O <=> UMP + Lipid X (R04549, EC 3.6.1.54). Catalysed by UDP-2,3-diacylglucosamine hydrolase: lpxH (AHA_2759).
5. UDP-2,3-bis(3-hydroxytetradecanoyl)glucosamine + Lipid X <=> Lipid A disaccharide. UDP-2,3-bis(3-hydroxytetradecanoyl)glucosamine + Lipid X <=> UDP + Lipid A disaccharide (R04606, EC 2.4.1.182). Catalysed by lipid-A-disaccharide synthase: lpxB (AHA_1186).
6. Lipid A disaccharide <=> 2,3,2'3'-Tetrakis(3-hydroxytetradecanoyl)-D-glucosaminyl-1,6-beta-D-glucosamine 1,4'-bisphosphate. ATP + Lipid A disaccharide <=> ADP + 2,3,2'3'-Tetrakis(3-hydroxytetradecanoyl)-D-glucosaminyl-1,6-beta-D-glucosamine 1,4'-bisphosphate (R04657, EC 2.7.1.130). Catalysed by tetraacyldisaccharide 4'-kinase: lpxK (AHA_2777).
7. 2,3,2'3'-Tetrakis(3-hydroxytetradecanoyl)-D-glucosaminyl-1,6-beta-D-glucosamine 1,4'-bisphosphate <=> 3-Deoxy-D-manno-octulosonyl-lipid IV(A). 2,3,2'3'-Tetrakis(3-hydroxytetradecanoyl)-D-glucosaminyl-1,6-beta-D-glucosamine 1,4'-bisphosphate + CMP-3-deoxy-D-manno-octulosonate <=> 3-Deoxy-D-manno-octulosonyl-lipid IV(A) + CMP (R04658, EC 2.4.99.12). Catalysed by 3-deoxy-D-manno-octulosonic-acid transferase: waaA (AHA_0170).
8. 3-Deoxy-D-manno-octulosonyl-lipid IV(A) <=> KDO2-lipid IVA. 3-Deoxy-D-manno-octulosonyl-lipid IV(A) + CMP-3-deoxy-D-manno-octulosonate <=> KDO2-lipid IVA + CMP (R05074, EC 2.4.99.13). Catalysed by 3-deoxy-D-manno-octulosonic-acid transferase: waaA.
9. KDO2-lipid IVA <=> Lauroyl-KDO2-lipid IV(A). Dodecanoyl-[acyl-carrier protein] + KDO2-lipid IVA <=> Lauroyl-KDO2-lipid IV(A) + Acyl-carrier protein (R05146, EC 2.3.1.241). Catalysed by Kdo2-lipid IVA lauroyltransferase/acyltransferase: htrB (AHA_3768).
10. Lauroyl-KDO2-lipid IV(A) <=> KDO2-lipid A. Tetradecanoyl-[acp] + Lauroyl-KDO2-lipid IV(A) <=> KDO2-lipid A + Acyl-carrier protein (R05075, EC 2.3.1.243). Catalysed by lauroyl-Kdo2-lipid IVA myristoyltransferase: msbB (AHA_2101), AHA_2102.

[Reaction sequence 11]
1. L-Aspartate <=> 4-Phospho-L-aspartate. ATP + L-Aspartate <=> ADP + 4-Phospho-L-aspartate (R00480, EC 2.7.2.4). Catalysed by aspartate kinase: AHA_2570, AHA_3713; bifunctional aspartokinase / homoserine dehydrogenase 1: AHA_3018; bifunctional aspartokinase / homoserine dehydrogenase 2: AHA_0590.
2. 4-Phospho-L-aspartate <=> L-Aspartate 4-semialdehyde. L-Aspartate 4-semialdehyde + Orthophosphate + NADP+ <=> 4-Phospho-L-aspartate + NADPH + H+ (R02291, EC 1.2.1.11). Catalysed by aspartate-semialdehyde dehydrogenase: asd-1 (AHA_1945), asd-2 (AHA_2682).
3. L-Aspartate 4-semialdehyde <=> (2S,4S)-4-Hydroxy-2,3,4,5-tetrahydrodipicolinate. L-Aspartate 4-semialdehyde + Pyruvate <=> (2S,4S)-4-Hydroxy-2,3,4,5-tetrahydrodipicolinate + H2O (R10147, EC 4.3.3.7). Catalysed by 4-hydroxy-tetrahydrodipicolinate synthase: dapA-1 (AHA_0896), dapA-2 (AHA_3801).
4. (2S,4S)-4-Hydroxy-2,3,4,5-tetrahydrodipicolinate <=> 2,3,4,5-Tetrahydrodipicolinate. 2,3,4,5-Tetrahydrodipicolinate + NAD+ + H2O <=> (2S,4S)-4-Hydroxy-2,3,4,5-tetrahydrodipicolinate + NADH + H+ (R04198, EC 1.17.1.8). Catalysed by 4-hydroxy-tetrahydrodipicolinate reductase: dapB (AHA_2725). Alternatively: 2,3,4,5-Tetrahydrodipicolinate + NADP+ + H2O <=> (2S,4S)-4-Hydroxy-2,3,4,5-tetrahydrodipicolinate + NADPH + H+ (R04199, EC 1.17.1.8). Catalysed by 4-hydroxy-tetrahydrodipicolinate reductase: dapB.
5. 2,3,4,5-Tetrahydrodipicolinate <=> N-Succinyl-2-L-amino-6-oxoheptanedioate. Succinyl-CoA + 2,3,4,5-Tetrahydrodipicolinate + H2O <=> CoA + N-Succinyl-2-L-amino-6-oxoheptanedioate (R04365, EC 2.3.1.117). Catalysed by 2,3,4,5-tetrahydropyridine-2,6-dicarboxylate N-succinyltransferase: dapD (AHA_1170).
6. N-Succinyl-2-L-amino-6-oxoheptanedioate <=> N-Succinyl-LL-2,6-diaminoheptanedioate. N-Succinyl-LL-2,6-diaminoheptanedioate + 2-Oxoglutarate <=> N-Succinyl-2-L-amino-6-oxoheptanedioate + L-Glutamate (R04475, EC 2.6.1.17). Catalysed by acetylornithine/N-succinyldiaminopimelate aminotransferase: AHA_3180.
7. N-Succinyl-LL-2,6-diaminoheptanedioate <=> LL-2,6-Diaminoheptanedioate. N-Succinyl-LL-2,6-diaminoheptanedioate + H2O <=> Succinate + LL-2,6-Diaminoheptanedioate (R02734, EC 3.5.1.18). Catalysed by succinyl-diaminopimelate desuccinylase: dapE (AHA_1478).
8. LL-2,6-Diaminoheptanedioate <=> meso-2,6-Diaminoheptanedioate (R02735, EC 5.1.1.7). Catalysed by diaminopimelate epimerase: dapF (AHA_0474).
9. meso-2,6-Diaminoheptanedioate <=> L-Lysine. meso-2,6-Diaminoheptanedioate <=> L-Lysine + CO2 (R00451, EC 4.1.1.20). Catalysed by diaminopimelate decarboxylase: lysA (AHA_0473).

[Reaction sequence 12 (genes listed for only part of it)]
1. L-Aspartate <=> 4-Phospho-L-aspartate. Reaction R00480 (AHA_2570, AHA_3713, AHA_3018, AHA_0590), as in step 1 of reaction sequence 11.
2. 4-Phospho-L-aspartate <=> L-Aspartate 4-semialdehyde. Reaction R02291 (asd-1, asd-2), as in step 2 of reaction sequence 11.
3. L-Aspartate 4-semialdehyde <=> L-Homoserine. L-Homoserine + NAD+ <=> L-Aspartate 4-semialdehyde + NADH + H+ (R01773, EC 1.1.1.3). Catalysed by bifunctional aspartokinase / homoserine dehydrogenase 1: AHA_3018; bifunctional aspartokinase / homoserine dehydrogenase 2: AHA_0590. Alternatively: L-Homoserine + NADP+ <=> L-Aspartate 4-semialdehyde + NADPH + H+ (R01775, EC 1.1.1.3). Catalysed by bifunctional aspartokinase / homoserine dehydrogenase 1: AHA_3018; bifunctional aspartokinase / homoserine dehydrogenase 2: AHA_0590.
4. L-Homoserine <=> O-Succinyl-L-homoserine. Succinyl-CoA + L-Homoserine <=> CoA + O-Succinyl-L-homoserine (R01777, EC 2.3.1.46). Catalysed by homoserine O-succinyltransferase/O-acetyltransferase: metA (AHA_0489).
5. O-Succinyl-L-homoserine <=> L-Cystathionine. O-Succinyl-L-homoserine + L-Cysteine <=> L-Cystathionine + Succinate (R03260, EC 2.5.1.48). Catalysed by cystathionine gamma-synthase: metB (AHA_0589).
6. From the product of step 3: L-Homoserine <=> O-Phospho-L-homoserine. ATP + L-Homoserine <=> ADP + O-Phospho-L-homoserine (R01771, EC 2.7.1.39). Catalysed by homoserine kinase: thrB (AHA_3017).
7. O-Phospho-L-homoserine <=> L-Cystathionine. Reaction R13363. No gene is listed for this step.
8. L-Cystathionine <=> L-Homocysteine. L-Cystathionine + H2O <=> L-Homocysteine + Ammonia + Pyruvate (R01286, EC 4.4.1.13). Catalysed by cysteine-S-conjugate beta-lyase: AHA_1428, AHA_3110.
9. L-Homocysteine <=> L-Methionine. 5-Methyltetrahydrofolate + L-Homocysteine <=> Tetrahydrofolate + L-Methionine (R00946, EC 2.1.1.13). Catalysed by 5-methyltetrahydrofolate--homocysteine methyltransferase: metH (AHA_0432). Alternatively: 5-Methyltetrahydropteroyltri-L-glutamate + L-Homocysteine <=> Tetrahydropteroyltri-L-glutamate + L-Methionine (R04405, EC 2.1.1.14). Catalysed by 5-methyltetrahydropteroyltriglutamate--homocysteine methyltransferase: metE (AHA_1956).

[Reaction sequence 13]
1. GTP <=> 2,5-Diamino-6-(5-phospho-D-ribosylamino)pyrimidin-4(3H)-one. GTP + 4 H2O <=> Formate + 2,5-Diamino-6-(5-phospho-D-ribosylamino)pyrimidin-4(3H)-one + 2 Orthophosphate (R00425, EC 3.5.4.25). Catalysed by GTP cyclohydrolase II: ribA (AHA_1807); 3,4-dihydroxy 2-butanone 4-phosphate synthase / GTP cyclohydrolase II: AHA_3331.
2. 2,5-Diamino-6-(5-phospho-D-ribosylamino)pyrimidin-4(3H)-one <=> 5-Amino-6-(5'-phosphoribosylamino)uracil. 2,5-Diamino-6-(5-phospho-D-ribosylamino)pyrimidin-4(3H)-one + H2O <=> 5-Amino-6-(5'-phosphoribosylamino)uracil + Ammonia (R03459, EC 3.5.4.26). Catalysed by diaminohydroxyphosphoribosylaminopyrimidine deaminase / 5-amino-6-(5-phosphoribosylamino)uracil reductase: ribD (AHA_3333).
3. 5-Amino-6-(5'-phosphoribosylamino)uracil <=> 5-Amino-6-(5'-phospho-D-ribitylamino)uracil. 5-Amino-6-(5'-phospho-D-ribitylamino)uracil + NADP+ <=> 5-Amino-6-(5'-phosphoribosylamino)uracil + NADPH + H+ (R03458, EC 1.1.1.193). Catalysed by diaminohydroxyphosphoribosylaminopyrimidine deaminase / 5-amino-6-(5-phosphoribosylamino)uracil reductase: ribD.
4. 5-Amino-6-(5'-phospho-D-ribitylamino)uracil <=> 5-Amino-6-(1-D-ribitylamino)uracil. 5-Amino-6-(5'-phospho-D-ribitylamino)uracil + H2O <=> 5-Amino-6-(1-D-ribitylamino)uracil + Orthophosphate (R07280, EC 3.1.3.104). Catalysed by FMN hydrolase / 5-amino-6-(5-phospho-D-ribitylamino)uracil phosphatase: AHA_0477.
5. New starting compound: D-Ribulose 5-phosphate <=> L-3,4-Dihydroxybutan-2-one 4-phosphate. D-Ribulose 5-phosphate <=> L-3,4-Dihydroxybutan-2-one 4-phosphate + Formate (R07281, EC 4.1.99.12). Catalysed by 3,4-dihydroxy 2-butanone 4-phosphate synthase: ribB (AHA_1311); 3,4-dihydroxy 2-butanone 4-phosphate synthase / GTP cyclohydrolase II: AHA_3331.
6. 5-Amino-6-(1-D-ribitylamino)uracil + L-3,4-Dihydroxybutan-2-one 4-phosphate <=> 6,7-Dimethyl-8-(D-ribityl)lumazine. 5-Amino-6-(1-D-ribitylamino)uracil + L-3,4-Dihydroxybutan-2-one 4-phosphate <=> 6,7-Dimethyl-8-(D-ribityl)lumazine + 2 H2O + Orthophosphate (R04457, EC 2.5.1.78). Catalysed by 6,7-dimethyl-8-ribityllumazine synthase: ribE-2 (AHA_3329).
7. 6,7-Dimethyl-8-(D-ribityl)lumazine <=> Riboflavin. 2 6,7-Dimethyl-8-(D-ribityl)lumazine <=> Riboflavin + 5-Amino-6-(1-D-ribitylamino)uracil (R00066, EC 2.5.1.9). Catalysed by riboflavin synthase: ribE-1 (AHA_2116), ribE-3 (AHA_3332).
8. Riboflavin <=> FMN. ATP + Riboflavin <=> ADP + FMN (R00549, EC 2.7.1.26). Catalysed by riboflavin kinase / FMN adenylyltransferase: ribF (AHA_0681).
9. FMN <=> FAD. ATP + FMN <=> Diphosphate + FAD (R00161, EC 2.7.7.2). Catalysed by riboflavin kinase / FMN adenylyltransferase: ribF.

[Reaction sequence 14]
1. L-Leucine <=> 4-Methyl-2-oxopentanoate. L-Leucine + 2-Oxoglutarate <=> 4-Methyl-2-oxopentanoate + L-Glutamate (R01090, EC 2.6.1.42). Catalysed by branched-chain amino acid aminotransferase: ilvE.
2. 4-Methyl-2-oxopentanoate + Enzyme N6-(lipoyl)lysine => [Dihydrolipoyllysine-residue (2-methylpropanoyl)transferase] S-(3-methylbutanoyl)dihydrolipoyllysine. 4-Methyl-2-oxopentanoate + Thiamin diphosphate <=> 3-Methyl-1-hydroxybutyl-ThPP + CO2 (R07601, EC 1.2.4.4). Catalysed by 2-oxoisovalerate dehydrogenase E1 component subunit alpha: AHA_2867; 2-oxoisovalerate dehydrogenase E1 component subunit beta: AHA_2866. Then: 3-Methyl-1-hydroxybutyl-ThPP + Enzyme N6-(lipoyl)lysine <=> [Dihydrolipoyllysine-residue (2-methylpropanoyl)transferase] S-(3-methylbutanoyl)dihydrolipoyllysine + Thiamin diphosphate (R07602, EC 1.2.4.4). Catalysed by 2-oxoisovalerate dehydrogenase E1 component subunit alpha: AHA_2867; 2-oxoisovalerate dehydrogenase E1 component subunit beta: AHA_2866.
3. [Dihydrolipoyllysine-residue (2-methylpropanoyl)transferase] S-(3-methylbutanoyl)dihydrolipoyllysine <=> 3-Methylbutanoyl-CoA + Enzyme N6-(dihydrolipoyl)lysine. 3-Methylbutanoyl-CoA + Enzyme N6-(dihydrolipoyl)lysine <=> CoA + [Dihydrolipoyllysine-residue (2-methylpropanoyl)transferase] S-(3-methylbutanoyl)dihydrolipoyllysine (R04097, EC 2.3.1.168). Catalysed by 2-oxoisovalerate dehydrogenase E2 component (dihydrolipoyl transacylase): AHA_2865.
4. Enzyme N6-(dihydrolipoyl)lysine <=> Enzyme N6-(lipoyl)lysine. Reaction R07618 (lpdA), as in step 6 of reaction sequence 4.
5. From the product of step 3: 3-Methylbutanoyl-CoA <=> 3-Methylcrotonyl-CoA. 3-Methylbutanoyl-CoA + FAD <=> 3-Methylcrotonyl-CoA + FADH2 (R04095, EC 1.3.8.4). Catalysed by isovaleryl-CoA dehydrogenase: AHA_2078.
6. 3-Methylcrotonyl-CoA <=> 3-Methylglutaconyl-CoA. ATP + 3-Methylcrotonyl-CoA + HCO3- <=> ADP + Orthophosphate + 3-Methylglutaconyl-CoA (R04138, EC 6.4.1.4). Catalysed by 3-methylcrotonyl-CoA carboxylase alpha subunit: AHA_2075; 3-methylcrotonyl-CoA carboxylase beta subunit: AHA_2077.
7. 3-Methylglutaconyl-CoA <=> (S)-3-Hydroxy-3-methylglutaryl-CoA. (S)-3-Hydroxy-3-methylglutaryl-CoA <=> 3-Methylglutaconyl-CoA + H2O (R02085, EC 4.2.1.18). Catalysed by methylglutaconyl-CoA hydratase: AHA_2076.
8. (S)-3-Hydroxy-3-methylglutaryl-CoA <=> Acetoacetate. (S)-3-Hydroxy-3-methylglutaryl-CoA <=> Acetyl-CoA + Acetoacetate (R01360, EC 4.1.3.4). Catalysed by hydroxymethylglutaryl-CoA lyase: AHA_2074.

[Reaction sequence 15]
1. Chorismate <=> Isochorismate (R01717, EC 5.4.4.2). Catalysed by isochorismate synthase: AHA_2479; menaquinone-specific isochorismate synthase: menF (AHA_0532).
2. Isochorismate <=> 2-Succinyl-5-enolpyruvyl-6-hydroxy-3-cyclohexene-1-carboxylate. Isochorismate + 2-Oxoglutarate <=> 2-Succinyl-5-enolpyruvyl-6-hydroxy-3-cyclohexene-1-carboxylate + CO2 (R08165, EC 2.2.1.9). Catalysed by 2-succinyl-5-enolpyruvyl-6-hydroxy-3-cyclohexene-1-carboxylate synthase: menD (AHA_0531).
3. 2-Succinyl-5-enolpyruvyl-6-hydroxy-3-cyclohexene-1-carboxylate <=> (1R,6R)-6-Hydroxy-2-succinylcyclohexa-2,4-diene-1-carboxylate. 2-Succinyl-5-enolpyruvyl-6-hydroxy-3-cyclohexene-1-carboxylate <=> (1R,6R)-6-Hydroxy-2-succinylcyclohexa-2,4-diene-1-carboxylate + Pyruvate (R08166, EC 4.2.99.20). Catalysed by 2-succinyl-6-hydroxy-2,4-cyclohexadiene-1-carboxylate synthase: AHA_0530.
4. (1R,6R)-6-Hydroxy-2-succinylcyclohexa-2,4-diene-1-carboxylate <=> 2-Succinylbenzoate. 2-Succinylbenzoate + H2O <=> (1R,6R)-6-Hydroxy-2-succinylcyclohexa-2,4-diene-1-carboxylate (R04031, EC 4.2.1.113). Catalysed by o-succinylbenzoate synthase: menC (AHA_0528).
5. 2-Succinylbenzoate <=> 2-Succinylbenzoyl-CoA. ATP + 2-Succinylbenzoate + CoA <=> AMP + Diphosphate + 2-Succinylbenzoyl-CoA (R04030, EC 6.2.1.26). Catalysed by o-succinylbenzoate---CoA ligase: menE (AHA_0527).
6. 2-Succinylbenzoyl-CoA <=> 1,4-Dihydroxy-2-naphthoyl-CoA. 2-Succinylbenzoyl-CoA <=> 1,4-Dihydroxy-2-naphthoyl-CoA + H2O (R07263, EC 4.1.3.36). Catalysed by naphthoate synthase: menB (AHA_0529).
7. 1,4-Dihydroxy-2-naphthoyl-CoA <=> 1,4-Dihydroxy-2-naphthoate. 1,4-Dihydroxy-2-naphthoyl-CoA + H2O <=> 1,4-Dihydroxy-2-naphthoate + CoA (R07262, EC 3.1.2.28). Catalysed by 1,4-dihydroxy-2-naphthoyl-CoA hydrolase: AHA_2647.
8. 1,4-Dihydroxy-2-naphthoate + all-trans-Polyprenyl diphosphate <=> Demethylmenaquinol. all-trans-Polyprenyl diphosphate + 1,4-Dihydroxy-2-naphthoate <=> Demethylmenaquinol + Diphosphate + CO2 (R10757, EC 2.5.1.74). Catalysed by 1,4-dihydroxy-2-naphthoate polyprenyltransferase: menA (AHA_0533).
9. Demethylmenaquinol <=> Menaquinol. Demethylmenaquinol + S-Adenosyl-L-methionine <=> Menaquinol + S-Adenosyl-L-homocysteine (R09736, EC 2.1.1.163). Catalysed by demethylmenaquinone methyltransferase / 2-methoxy-6-polyprenyl-1,4-benzoquinol methylase: AHA_0084.

[Reaction sequence 16]
1. Chorismate <=> 4-Hydroxybenzoate. 4-Hydroxybenzoate + Pyruvate <=> Chorismate (R01302, EC 4.1.3.40). Catalysed by chorismate lyase: AHA_0180.
2. 4-Hydroxybenzoate + all-trans-Polyprenyl diphosphate <=> 4-Hydroxy-3-polyprenylbenzoate. all-trans-Polyprenyl diphosphate + 4-Hydroxybenzoate <=> 4-Hydroxy-3-polyprenylbenzoate + Diphosphate (R05000, EC 2.5.1.39). Catalysed by 4-hydroxybenzoate polyprenyltransferase: ubiA (AHA_0181).
3. 4-Hydroxy-3-polyprenylbenzoate <=> 2-Polyprenylphenol. 2-Polyprenylphenol + CO2 <=> 4-Hydroxy-3-polyprenylbenzoate (R04985, EC 4.1.1.98). Catalysed by 4-hydroxy-3-polyprenylbenzoate decarboxylase: AHA_0101; flavin prenyltransferase: AHA_3548.
4. 2-Polyprenylphenol <=> 2-Polyprenyl-6-hydroxyphenol. 2-Polyprenylphenol + NADPH + H+ + Oxygen <=> 2-Polyprenyl-6-hydroxyphenol + NADP+ + H2O (R08768, EC 1.14.13.240). Catalysed by 2-polyprenylphenol 6-hydroxylase: AHA_1717.
5. 2-Polyprenyl-6-hydroxyphenol <=> 2-Polyprenyl-6-methoxyphenol. 2-Polyprenyl-6-hydroxyphenol + S-Adenosyl-L-methionine <=> 2-Polyprenyl-6-methoxyphenol + S-Adenosyl-L-homocysteine (R08769, EC 2.1.1.222). Catalysed by 2-polyprenyl-6-hydroxyphenyl methylase / 3-demethylubiquinone-9 3-methyltransferase: ubiG (AHA_2331).
6. 2-Polyprenyl-6-methoxyphenol <=> 2-Methoxy-6-all-trans-polyprenyl-1,4-benzoquinol. 2-Polyprenyl-6-methoxyphenol + Oxygen <=> 2-Methoxy-6-all-trans-polyprenyl-1,4-benzoquinol + H2O (R12658, EC 1.14.13.-). Catalysed by 2-octaprenyl-6-methoxyphenol hydroxylase: ubiH (AHA_1716).
7. 2-Methoxy-6-all-trans-polyprenyl-1,4-benzoquinol <=> 5-Methoxy-2-methyl-3-(all-trans-polyprenyl)benzene-1,4-diol. S-Adenosyl-L-methionine + 2-Methoxy-6-all-trans-polyprenyl-1,4-benzoquinol <=> S-Adenosyl-L-homocysteine + 5-Methoxy-2-methyl-3-(all-trans-polyprenyl)benzene-1,4-diol (R09737, EC 2.1.1.201). Catalysed by demethylmenaquinone methyltransferase / 2-methoxy-6-polyprenyl-1,4-benzoquinol methylase: AHA_0084.
8. 5-Methoxy-2-methyl-3-(all-trans-polyprenyl)benzene-1,4-diol <=> 3-Demethylubiquinol. 5-Methoxy-2-methyl-3-(all-trans-polyprenyl)benzene-1,4-diol + Reduced acceptor + Oxygen <=> 3-Demethylubiquinol + Acceptor + H2O (R12067, EC 1.14.99.60). Catalysed by 3-demethoxyubiquinol 3-hydroxylase: AHA_3240.
9. 3-Demethylubiquinol <=> Ubiquinol. S-Adenosyl-L-methionine + 3-Demethylubiquinol <=> S-Adenosyl-L-homocysteine + Ubiquinol (R12657, EC 2.1.1.64). Catalysed by 2-polyprenyl-6-hydroxyphenyl methylase / 3-demethylubiquinone-9 3-methyltransferase: ubiG.

[Reaction sequence 17 (genes listed for only part of it)]
1. Sulfur-carrier protein <=> Adenylyl-[sulfur-carrier protein]. Sulfur-carrier protein + ATP <=> Adenylyl-[sulfur-carrier protein] + Diphosphate (R07459, EC 2.7.7.73). Catalysed by sulfur carrier protein ThiS adenylyltransferase: thiF (AHA_0441).
2. Adenylyl-[sulfur-carrier protein] <=> Thiocarboxy-[sulfur-carrier protein]. [Enzyme]-S-sulfanylcysteine + Adenylyl-[sulfur-carrier protein] + Reduced acceptor <=> AMP + Thiocarboxy-[sulfur-carrier protein] + [Enzyme]-cysteine + Acceptor (R07461, EC 2.8.1.4). Catalysed by tRNA uracil 4-sulfurtransferase: thiI (AHA_1695).
3. New starting compound: L-Tyrosine <=> Iminoglycine. L-Tyrosine + S-Adenosyl-L-methionine + Reduced acceptor <=> Iminoglycine + 4-Cresol + 5'-Deoxyadenosine + L-Methionine + Acceptor (R10246, EC 4.1.99.19). Catalysed by 2-iminoacetate synthase: thiH (AHA_0444).
4. 1-Deoxy-D-xylulose 5-phosphate + Iminoglycine + Thiocarboxy-[sulfur-carrier protein] <=> 2-[(2R,5Z)-2-Carboxy-4-methylthiazol-5(2H)-ylidene]ethyl phosphate. 1-Deoxy-D-xylulose 5-phosphate + Iminoglycine + Thiocarboxy-[sulfur-carrier protein] <=> 2-[(2R,5Z)-2-Carboxy-4-methylthiazol-5(2H)-ylidene]ethyl phosphate + Sulfur-carrier protein + 2 H2O (R10247, EC 2.8.1.10). Catalysed by thiazole synthase: thiG (AHA_0443).
5. 2-[(2R,5Z)-2-Carboxy-4-methylthiazol-5(2H)-ylidene]ethyl phosphate <=> 2-(2-Carboxy-4-methylthiazol-5-yl)ethyl phosphate. Reaction R09977. No gene is listed for this step.
6. New starting compound: Aminoimidazole ribotide <=> 4-Amino-2-methyl-5-(phosphooxymethyl)pyrimidine. Aminoimidazole ribotide + S-Adenosyl-L-methionine <=> 4-Amino-2-methyl-5-(phosphooxymethyl)pyrimidine + 5'-Deoxyadenosine + L-Methionine + Formate + CO (R03472, EC 4.1.99.17). Catalysed by phosphomethylpyrimidine synthase: AHA_0439.
7. 4-Amino-2-methyl-5-(phosphooxymethyl)pyrimidine <=> 4-Amino-5-hydroxymethyl-2-methylpyrimidine diphosphate. ATP + 4-Amino-2-methyl-5-(phosphooxymethyl)pyrimidine <=> ADP + 4-Amino-5-hydroxymethyl-2-methylpyrimidine diphosphate (R04509, EC 2.7.4.7). Catalysed by hydroxymethylpyrimidine kinase / phosphomethylpyrimidine kinase / thiamine-phosphate diphosphorylase: AHA_0440.
8. 4-Amino-5-hydroxymethyl-2-methylpyrimidine diphosphate + 2-(2-Carboxy-4-methylthiazol-5-yl)ethyl phosphate <=> Thiamin monophosphate. 4-Amino-5-hydroxymethyl-2-methylpyrimidine diphosphate + 2-(2-Carboxy-4-methylthiazol-5-yl)ethyl phosphate <=> Thiamin monophosphate + Diphosphate + CO2 (R10712, EC 2.5.1.3). Catalysed by hydroxymethylpyrimidine kinase / phosphomethylpyrimidine kinase / thiamine-phosphate diphosphorylase: AHA_0440.
9. Thiamin monophosphate <=> Thiamin diphosphate. ATP + Thiamin monophosphate <=> ADP + Thiamin diphosphate (R00617, EC 2.7.4.16). Catalysed by thiamine-monophosphate kinase: thiL (AHA_3327).

[Reaction sequence 18]
1. ADP <=> dADP. dADP + Thioredoxin disulfide + H2O <=> Thioredoxin + ADP (R02017, EC 1.17.4.1). Catalysed by ribonucleoside-diphosphate reductase alpha chain: AHA_0870, nrdA (AHA_2333); ribonucleoside-diphosphate reductase beta chain: nrdB (AHA_2334).
2. dADP <=> dATP. ATP + dADP <=> ADP + dATP (R01137, EC 2.7.4.6). Catalysed by nucleoside-diphosphate kinase: AHA_1755.
3. New starting compound: GDP <=> dGDP. dGDP + Thioredoxin disulfide + H2O <=> GDP + Thioredoxin (R02019, EC 1.17.4.1). Catalysed by ribonucleoside-diphosphate reductase alpha chain: AHA_0870, nrdA; ribonucleoside-diphosphate reductase beta chain: nrdB.
4. dGDP <=> dGTP. ATP + dGDP <=> ADP + dGTP (R01857, EC 2.7.4.6). Catalysed by nucleoside-diphosphate kinase: AHA_1755.
5. New starting compound: CDP <=> dCDP. dCDP + Thioredoxin disulfide + H2O <=> Thioredoxin + CDP (R02024, EC 1.17.4.1). Catalysed by ribonucleoside-diphosphate reductase alpha chain: AHA_0870, nrdA; ribonucleoside-diphosphate reductase beta chain: nrdB.
6. dCDP <=> dCTP. ATP + dCDP <=> ADP + dCTP (R02326, EC 2.7.4.6). Catalysed by nucleoside-diphosphate kinase: AHA_1755.
7. New starting compound: UDP <=> dUDP. dUDP + Thioredoxin disulfide + H2O <=> Thioredoxin + UDP (R02018, EC 1.17.4.1). Catalysed by ribonucleoside-diphosphate reductase alpha chain: AHA_0870, nrdA; ribonucleoside-diphosphate reductase beta chain: nrdB.
8. dUDP <=> dUTP. ATP + dUDP <=> ADP + dUTP (R02331, EC 2.7.4.6). Catalysed by nucleoside-diphosphate kinase: AHA_1755.

[Reaction sequence 19]
1. Oxaloacetate <=> Phosphoenolpyruvate. ATP + Oxaloacetate <=> ADP + Phosphoenolpyruvate + CO2 (R00341, EC 4.1.1.49). Catalysed by phosphoenolpyruvate carboxykinase (ATP): pckA (AHA_0565).
2. Phosphoenolpyruvate <=> 2-Phospho-D-glycerate. Reaction R00658 (eno), as in step 9 of reaction sequence 7.
3. 2-Phospho-D-glycerate <=> 3-Phospho-D-glycerate. Reaction R01518 (gpmI), as in step 8 of reaction sequence 7.
4. 3-Phospho-D-glycerate <=> 3-Phospho-D-glyceroyl phosphate. Reaction R01512 (pgk), as in step 7 of reaction sequence 7.
5. 3-Phospho-D-glyceroyl phosphate <=> D-Glyceraldehyde 3-phosphate. Reaction R01061 (gap-1, gap-2), as in step 6 of reaction sequence 7.
6. D-Glyceraldehyde 3-phosphate <=> Glycerone phosphate. Reaction R01015 (tpiA-1, tpiA-2), as in step 5 of reaction sequence 7.
7. Glycerone phosphate + D-Glyceraldehyde 3-phosphate <=> D-Fructose 1,6-bisphosphate. Reaction R01068 (fbaA), as in step 4 of reaction sequence 7.
8. D-Fructose 1,6-bisphosphate <=> D-Fructose 6-phosphate. D-Fructose 1,6-bisphosphate + H2O <=> D-Fructose 6-phosphate + Orthophosphate (R00762, EC 3.1.3.11). Catalysed by fructose-1,6-bisphosphatase II: glpX (AHA_0464); fructose-1,6-bisphosphatase I: fbp (AHA_2002).

[Reaction sequence 20]
1. L-Glutamyl-tRNA(Glu) <=> (S)-4-Amino-5-oxopentanoate. Reaction R04109 (hemA), as in step 2 of reaction sequence 8.
2. (S)-4-Amino-5-oxopentanoate <=> 5-Aminolevulinate. Reaction R02272 (hemL), as in step 3 of reaction sequence 8.
3. 5-Aminolevulinate <=> Porphobilinogen. Reaction R00036 (hemB), as in step 4 of reaction sequence 8.
4. Porphobilinogen <=> Hydroxymethylbilane. Reaction R00084 (hemC), as in step 5 of reaction sequence 8.
5. Hydroxymethylbilane <=> Uroporphyrinogen III. Reaction R03165 (hemD), as in step 6 of reaction sequence 8.
6. Uroporphyrinogen III <=> Precorrin 2. 2 S-Adenosyl-L-methionine + Uroporphyrinogen III <=> 2 S-Adenosyl-L-homocysteine + Precorrin 2 (R03194, EC 2.1.1.107). Catalysed by uroporphyrin-III C-methyltransferase / precorrin-2 dehydrogenase / sirohydrochlorin ferrochelatase: AHA_2578, AHA_3568, AHA_4121; uroporphyrin-III C-methyltransferase: cobA (AHA_3413); uroporphyrin-III C-methyltransferase: AHA_0467.
7. Precorrin 2 <=> Sirohydrochlorin. Precorrin 2 + NAD+ <=> Sirohydrochlorin + NADH + H+ (R03947, EC 1.3.1.76). Catalysed by uroporphyrin-III C-methyltransferase / precorrin-2 dehydrogenase / sirohydrochlorin ferrochelatase: AHA_2578, AHA_3568, AHA_4121.
8. Sirohydrochlorin <=> Siroheme. Siroheme + 2 H+ <=> Fe2+ + Sirohydrochlorin (R02864, EC 4.99.1.4). Catalysed by uroporphyrin-III C-methyltransferase / precorrin-2 dehydrogenase / sirohydrochlorin ferrochelatase: AHA_2578, AHA_3568, AHA_4121.

[Reaction sequence 21]
1. Chorismate <=> 4-Hydroxybenzoate. Reaction R01302 (AHA_0180), as in step 1 of reaction sequence 16.
2. 4-Hydroxybenzoate + all-trans-Polyprenyl diphosphate <=> 4-Hydroxy-3-polyprenylbenzoate. Reaction R05000 (ubiA), as in step 2 of reaction sequence 16.
3. 4-Hydroxy-3-polyprenylbenzoate <=> 2-Polyprenylphenol. Reaction R04985 (AHA_0101, AHA_3548), as in step 3 of reaction sequence 16.
4. 2-Polyprenylphenol <=> 2-Polyprenyl-6-hydroxyphenol. 2-Polyprenylphenol + Prephenate + Acceptor <=> 2-Polyprenyl-6-hydroxyphenol + Phenylpyruvate + CO2 + Reduced acceptor (R13439, EC 1.97.1.15). Catalysed by 2-(all-trans-polyprenyl)phenol 6-hydroxylase (prephenate) UbiU: AHA_1742; 2-(all-trans-polyprenyl)phenol 6-hydroxylase (prephenate) UbiV: AHA_1741.

The pathway described above: Metabolic pathways - Aeromonas hydrophila subsp. hydrophila ATCC 7966
KEGG pathway aha01100
